Glycolysis / Gluconeogenesis in Mycobacterium sp. (strain JLS)
Subsystem of Path2Models BMID000000141250, a genome-scale metabolic model of Mycobacterium sp. (strain JLS). It holds 41 reactions and 106 genes.
The model assigns no subsystems; reactions are grouped by the KEGG pathway of their KEGG reaction, so a group may be only a fragment of its pathway. Arrows are two-way because the pipeline did not curate directions.

reaction | equation | compartment | EC | gene rule | PMID
MNXR2184_i: D-fructose-1,6-bisphosphate D-glyceraldehyde-3-phosphate-lyase (glycerone-phosphate-forming) | D-fructofuranose 1,6-bisphosphate(4-) <-> D-glyceraldehyde 3-phosphate + glycerone phosphate | intracellular | 4.1.2.13 | Mjls_0492 or Mjls_2734 or MetaCyc_GHV3_496_MONOMER or MetaCyc_GHV3_2748_MONOMER | -
MNXR2549_i: D-glyceraldehyde-3-phosphate:NAD+ oxidoreductase (phosphorylating) | H(+) + NADH(2-) + 3-phosphonato-D-glyceroyl phosphate(4-) <-> D-glyceraldehyde 3-phosphate + NAD(+) + phosphate | intracellular | 1.2.1.12, 1.2.1.13, 1.2.1.59 | Mjls_2444 or MetaCyc_GHV3_2458_MONOMER | -
MNXR5115_i: D-glyceraldehyde-3-phosphate aldose-ketose-isomerase | glycerone phosphate <-> D-glyceraldehyde 3-phosphate | intracellular | 5.3.1.1 | Mjls_2446 or MetaCyc_GHV3_2460_MONOMER | -
MNXR2550_i: D-glyceraldehyde-3-phosphate:NADP+ oxidoreductase (phosphorylating) | H(+) + 3-phosphonato-D-glyceroyl phosphate(4-) + NADPH <-> NADP(+) + D-glyceraldehyde 3-phosphate + phosphate | intracellular | 1.2.1.13, 1.2.1.59 | Mjls_2444 | -
MNXR8399_i: D-glyceraldehyde-3-phosphate:ferredoxin oxidoreductase | 2 H(+) + 3-phospho-D-glycerate + 2 reduced ferredoxin <-> 2 oxidized ferredoxin + H2O + D-glyceraldehyde 3-phosphate | intracellular | 1.2.7.5, 1.2.7.6 | - | -
MNXR56605_i: pyruvate:ferredoxin 2-oxidoreductase (CoA-acetylating) | H(+) + CO(2) + reduced ferredoxin + acetyl-CoA(4-) <-> CoA + oxidized ferredoxin + pyruvate | intracellular | 1.2.7.-, 1.2.7.1 | Mjls_0624 or Mjls_1119 or Mjls_1120 or Mjls_1121 or Mjls_1276 or Mjls_3373 or Mjls_3629 or Mjls_3630 or Mjls_3631 or Mjls_5233 | -
MNXR59103_i: pyruvate:thiamin diphosphate acetaldehydetransferase (decarboxylating) | H(+) + H(+) + pyruvate + Thiamine diphosphate <-> CO(2) + 2-Hydroxyethyl-ThPP | intracellular | 1.2.4.1, 2.2.1.6, 4.1.1.1 | Mjls_1119 or Mjls_1120 or Mjls_3373 or Mjls_3630 or Mjls_3631 or Mjls_1886 or Mjls_1887 or Mjls_2953 or Mjls_0624 or Mjls_1121 or Mjls_1276 or Mjls_3629 or MetaCyc_GHV3_3396_MONOMER or MetaCyc_GHV3_1126_MONOMER or MetaCyc_GHV3_3659_MONOMER | -
MNXR59470_i: R03270 | H(+) + [Dihydrolipoyllysine-residue acetyltransferase] S-acetyldihydrolipoyllysine + Thiamine diphosphate <-> 2-Hydroxyethyl-ThPP + Enzyme N6-(lipoyl)lysine | intracellular | 1.2.4.1 | Mjls_1119 or Mjls_1120 or Mjls_3373 or Mjls_3630 or Mjls_3631 or Mjls_0624 or Mjls_1121 or Mjls_1276 or Mjls_3629 | -
MNXR60456_i: enzyme N6-(dihydrolipoyl)lysine:NAD+ oxidoreductase | H(+) + NADH(2-) + Enzyme N6-(lipoyl)lysine <-> dihydrolipoylprotein + NAD(+) | intracellular | 1.8.1.4 | Mjls_0624 or Mjls_1276 or Mjls_3324 or Mjls_3571 or Mjls_3572 or Mjls_1956 or Mjls_1119 or Mjls_1120 or Mjls_1121 or Mjls_3373 or Mjls_3629 or Mjls_3630 or Mjls_3631 | -
MNXR15075_i: acetyl-CoA:enzyme N6-(dihydrolipoyl)lysine S-acetyltransferase | dihydrolipoylprotein + acetyl-CoA(4-) <-> CoA + [Dihydrolipoyllysine-residue acetyltransferase] S-acetyldihydrolipoyllysine | intracellular | 2.3.1.12 | Mjls_1121 or Mjls_3629 or Mjls_0624 or Mjls_1119 or Mjls_1120 or Mjls_1276 or Mjls_3373 or Mjls_3630 or Mjls_3631 | -
MNXR657_i: Acetaldehyde:NAD+ oxidoreductase | H2O + acetaldehyde + NAD(+) <-> 2 H(+) + NADH(2-) + acetate | intracellular | 1.17.1.4, 1.2.1.18, 1.2.1.19, 1.2.1.21, 1.2.1.22, 1.2.1.24, 1.2.1.28, 1.2.1.3, 1.2.1.31, 1.2.1.32, 1.2.1.36, 1.2.1.39, 1.2.1.41, 1.2.1.46, 1.2.1.47, 1.2.1.48, 1.2.1.5, 1.2.1.69, 1.2.1.8, 1.5.1.12 | Mjls_0080 or Mjls_0620 or Mjls_1297 or Mjls_4776 or Mjls_4961 or MetaCyc_GHV3_83_MONOMER or MetaCyc_GHV3_189_MONOMER or MetaCyc_GHV3_210_MONOMER or MetaCyc_GHV3_608_MONOMER or MetaCyc_GHV3_1644_MONOMER or MetaCyc_GHV3_1772_MONOMER or MetaCyc_GHV3_1774_MONOMER or MetaCyc_GHV3_2000_MONOMER or MetaCyc_GHV3_2594_MONOMER or MetaCyc_GHV3_3719_MONOMER or MetaCyc_GHV3_3761_MONOMER or MetaCyc_GHV3_4179_MONOMER or MetaCyc_GHV3_4241_MONOMER or MetaCyc_GHV3_4246_MONOMER or MetaCyc_GHV3_4815_MONOMER or MetaCyc_GHV3_5004_MONOMER or MetaCyc_GHV3_5213_MONOMER | -
MNXR453_i: Acetate:CoA ligase (AMP-forming) | diphosphate(3-) + AMP + acetyl-CoA(4-) <-> CoA + acetate + ATP | intracellular | 6.2.1.1 | Mjls_4819 or Mjls_5196 or MetaCyc_GHV3_5129_MONOMER or MetaCyc_GHV3_5241_MONOMER | -
MNXR658_i: Acetaldehyde:NADP+ oxidoreductase | H2O + NADP(+) + acetaldehyde <-> 2 H(+) + acetate + NADPH | intracellular | 1.2.1.3, 1.2.1.4, 1.2.1.5 | Mjls_0080 or Mjls_0620 or Mjls_1297 or Mjls_4776 or Mjls_4961 | -
MNXR9724_i: Acetate:CoA ligase (ADP-forming) | CoA + acetate + ATP <-> acetyl-CoA(4-) + ADP + phosphate | intracellular | 6.2.1.13 | Mjls_4819 or Mjls_5196 | -
MNXR648_i: ethanol:NAD+ oxidoreductase | H(+) + NADH(2-) + acetaldehyde <-> ethanol + NAD(+) | intracellular | 1.1.1.1, 1.1.1.6, 1.1.1.71, 1.1.1.78 | Mjls_0101 or Mjls_0499 or Mjls_1124 or Mjls_1690 or Mjls_3236 or Mjls_3416 or Mjls_4968 or Mjls_5034 | -
MNXR649_i: Ethanol:NADP+ oxidoreductase | H(+) + NADPH + acetaldehyde <-> ethanol + NADP(+) | intracellular | 1.1.1.1, 1.1.1.184, 1.1.1.191, 1.1.1.2, 1.1.1.21, 1.1.1.215, 1.1.1.263, 1.1.1.265, 1.1.1.283, 1.1.1.71, 1.1.1.72, 1.1.1.79, 1.1.1.91 | Mjls_0101 or Mjls_0499 or Mjls_1124 or Mjls_1690 or Mjls_3236 or Mjls_3416 or Mjls_4968 or Mjls_5034 | -
MNXR59803_i: ethanol:cytochrome c oxidoreductase | 2 H(+) + 2 ferrocytochrome c + acetaldehyde <-> 2 ferricytochrome c + ethanol | intracellular | 1.1.2.8 | Mjls_0101 or Mjls_0499 or Mjls_1124 or Mjls_1690 or Mjls_3236 or Mjls_3416 or Mjls_4968 or Mjls_5034 | -
MNXR61040_i: ethanol:cytochrome c oxidoreductase | 2 H(+) + 2 a reduced cytochrome cL + acetaldehyde <-> ethanol + 2 Cytochrome cL | intracellular | 1.1.2.7 | Mjls_0101 or Mjls_0499 or Mjls_1124 or Mjls_1690 or Mjls_3236 or Mjls_3416 or Mjls_4968 or Mjls_5034 | -
MNXR3215_i: (S)-Lactate:NAD+ oxidoreductase | H(+) + NADH(2-) + pyruvate <-> (S)-lactate + NAD(+) | intracellular | 1.1.1.27 | Mjls_0370 or MetaCyc_GHV3_373_MONOMER | -
MNXR55831_i: GTP:oxaloacetate carboxy-lyase (adding GTP;phosphoenolpyruvate-forming) | H(+) + oxaloacetate + GTP <-> CO(2) + GDP(2-) + phosphoenolpyruvate | intracellular | 4.1.1.32 | Mjls_0165 or Mjls_2448 or MetaCyc_GHV3_168_MONOMER | -
MNXR57656_i: ITP:oxaloacetate carboxy-lyase (adding ITP; phosphoenolpyruvate-forming) | H(+) + CO(2) + phosphoenolpyruvate + IDP <-> ITP(3-) + oxaloacetate | intracellular | 4.1.1.32, 4.1.1.49 | Mjls_0165 or Mjls_2448 | -
MNXR4383_i: ATP:oxaloacetate carboxy-lyase (transphosphorylating;phosphoenolpyruvate-forming) | CO(2) + ADP + phosphoenolpyruvate <-> ATP + oxaloacetate | intracellular | 4.1.1.49 | Mjls_0165 or Mjls_2448 | -
MNXR4545_i: ATP:pyruvate 2-O-phosphotransferase | pyruvate + ATP <-> H(+) + ADP + phosphoenolpyruvate | intracellular | 2.7.1.40 | Mjls_0371 or Mjls_3058 or Mjls_3557 or Mjls_3417 or MetaCyc_GHV3_374_MONOMER or MetaCyc_GHV3_3077_MONOMER | -
MNXR1898_i: 2-phospho-D-glycerate hydro-lyase (phosphoenolpyruvate-forming) | H2O + phosphoenolpyruvate <-> 2-phospho-D-glycerate | intracellular | 4.2.1.11 | Mjls_4619 or MetaCyc_GHV3_4655_MONOMER | -
MNXR4195_i: 2-Phospho-D-glycerate 2,3-phosphomutase | 3-phospho-D-glycerate <-> 2-phospho-D-glycerate | intracellular | 5.4.2.1, 5.4.2.4 | Mjls_0652 or Mjls_1422 or Mjls_3353 or Mjls_3533 or Mjls_5351 or Mjls_5414 or MetaCyc_GHV3_688_MONOMER or MetaCyc_GHV3_3188_MONOMER or MetaCyc_GHV3_3558_MONOMER or MetaCyc_GHV3_5183_MONOMER or MetaCyc_GHV3_5400_MONOMER or MetaCyc_GHV3_5466_MONOMER or MetaCyc_GHV3_656_MONOMER | -
MNXR39694_i: ATP:D-fructose-6-phosphate 1-phosphotransferase | H(+) + D-fructofuranose 1,6-bisphosphate(4-) + ADP <-> ATP + beta-D-fructofuranose 6-phosphate(2-) | intracellular | 2.7.1.11 | Mjls_1872 or Mjls_3423 or Mjls_4352 or MetaCyc_GHV3_4060_MONOMER or MetaCyc_GHV3_1881_MONOMER or MetaCyc_GHV3_3446_MONOMER | -
MNXR39683_i: D-Fructose-1,6-bisphosphate 1-phosphohydrolase | H2O + D-fructofuranose 1,6-bisphosphate(4-) <-> beta-D-fructofuranose 6-phosphate(2-) + phosphate | intracellular | 3.1.3.11 | Mjls_4352 or Mjls_1872 or Mjls_3423 or MetaCyc_GHV3_4387_MONOMER | -
MNXR35757_i: alpha-D-Glucose 6-phosphate ketol-isomerase | beta-D-fructofuranose 6-phosphate(2-) <-> alpha-D-glucose 6-phosphate(2-) | intracellular | 5.3.1.9 | Mjls_4714 or MetaCyc_GHV3_4752_MONOMER | -
MNXR34277_i: alpha-D-Glucose 1-phosphate 1,6-phosphomutase | alpha-D-glucose 6-phosphate(2-) <-> alpha-D-glucose 1-phosphate(2-) | intracellular | 5.4.2.10, 5.4.2.2, 5.4.2.5, 5.4.2.6, 5.4.2.8 | Mjls_1707 or MetaCyc_GHV3_1274_MONOMER or MetaCyc_GHV3_1715_MONOMER | -
MNXR6501_i: alpha-D-Glucose 6-phosphate ketol-isomerase | alpha-D-glucose 6-phosphate(2-) <-> beta-D-glucose 6-phosphate(2-) | intracellular | 5.1.3.15, 5.3.1.9 | Mjls_4714 | -
MNXR31472_i: D-glucose-6-phosphate aldose-ketose-isomerase | beta-D-fructofuranose 6-phosphate(2-) <-> beta-D-glucose 6-phosphate(2-) | intracellular | 5.3.1.9 | Mjls_4714 or MetaCyc_GHV3_4752_MONOMER | -
MNXR5673_i: ATP:beta-D-glucose 6-phosphotransferase | H(+) + beta-D-glucose 6-phosphate(2-) + ADP <-> beta-D-glucose + ATP | intracellular | 2.7.1.1, 2.7.1.2 | Mjls_0993 or Mjls_2175 or MetaCyc_GHV3_1001_MONOMER | -
MNXR14975_i: Polyphosphate:D-glucose 6-phosphotransferase | beta-D-glucose + an oligophosphate <-> an oligophosphate + beta-D-glucose 6-phosphate(2-) | intracellular | 2.7.1.63 | Mjls_2175 or Mjls_0993 | -
MNXR14977_i: Polyphosphate:D-glucose 6-phosphotransferase | an oligophosphate + alpha-D-glucose <-> an oligophosphate + alpha-D-glucose 6-phosphate(2-) | intracellular | 2.7.1.63 | Mjls_2175 or Mjls_0993 | -
MNXR14890_i: ATP:alpha-D-glucose 6-phosphotransferase | H(+) + alpha-D-glucose 6-phosphate(2-) + ADP <-> ATP + alpha-D-glucose | intracellular | 2.7.1.1, 2.7.1.2 | Mjls_0993 or Mjls_2175 | -
MNXR14892_i: alpha-D-Glucose 6-phosphate phosphohydrolase | H2O + alpha-D-glucose 6-phosphate(2-) <-> phosphate + alpha-D-glucose | intracellular | 3.1.3.9 | Mjls_0993 or Mjls_2175 | -
MNXR18584_i: ADP:D-glucose 6-phosphotransferase | H(+) + AMP + alpha-D-glucose 6-phosphate(2-) <-> ADP + alpha-D-glucose | intracellular | 2.7.1.147 | Mjls_0993 or Mjls_2175 | -
MNXR6549_i: D-glucose 1-epimerase | beta-D-glucose <-> alpha-D-glucose | intracellular | 5.1.3.3 | MetaCyc_GHV3_460_MONOMER | -
MNXR18585_i: ADP:D-glucose 6-phosphotransferase | H(+) + AMP + beta-D-glucose 6-phosphate(2-) <-> beta-D-glucose + ADP | intracellular | 2.7.1.147 | Mjls_0993 or Mjls_2175 | -
MNXR39702_i: ADP:D-fructose-6-phosphate 1-phosphotransferase | H(+) + AMP + D-fructofuranose 1,6-bisphosphate(4-) <-> ADP + beta-D-fructofuranose 6-phosphate(2-) | intracellular | 2.7.1.146 | Mjls_1872 or Mjls_3423 or Mjls_4352 | -
MNXR4189_i: ATP:3-phospho-D-glycerate 1-phosphotransferase | 3-phosphonato-D-glyceroyl phosphate(4-) + ADP <-> 3-phospho-D-glycerate + ATP | intracellular | 2.7.2.3 | Mjls_2445 or MetaCyc_GHV3_2459_MONOMER | -